Polyprenyl Metabolism in an organism or community that the file does not name
Subsystem of SRR9206042.asm1 (Gibbons-Lab/2021_microbiome_course_data), a genome-scale metabolic model of an organism or community that the file does not name. It holds 8 reactions and 4 genes.
The model file names no subsystems; reactions are grouped by the subsystem or pathway that their identifiers have in BiGG, VMH, KEGG or MetaCyc, so a group may be only a fragment of its pathway.

- 2-C-methyl-D-erythritol 2,4-cyclodiphosphate + 2 Reduced ferredoxin => 2 Oxidized ferredoxin + H2O + Hmbpp c in the cytosol. HMEDS, encoded by k141_44_126.
- 2 H+ + Hmbpp c + NADH => H2O + Isopentenyl diphosphate + NAD+ in the cytosol. HMEDR, encoded by k141_44_42.
- Farnesyl diphosphate + 7 Isopentenyl diphosphate => (E,E,E,E,E,E,E,Z,Z) Decaprenyl diphosphate + 7 Diphosphate in the cytosol. DCPDPS, no gene assigned.
- (E,E,E,E,E,E,E,Z,Z) Decaprenyl diphosphate + Isopentenyl diphosphate + H+ => Diphosphate + Undecaprenyl diphosphate in the cytosol. UDPDPS2, encoded by k141_55_46.
- Farnesyl diphosphate + 7 Isopentenyl diphosphate => All trans Decaprenyl diphosphate + 7 Diphosphate in the cytosol. Decaprenyl synthase (EC 2.5.1.91), encoded by k141_55_46 or k141_64_159.
- All trans Decaprenyl diphosphate + Isopentenyl diphosphate + H+ => Diphosphate + Undecaprenyl diphosphate in the cytosol. Undecaprenyl-diphosphate synthase, encoded by k141_55_46.
- Geranylgeranyl diphosphate + 7 Isopentenyl diphosphate + H+ => 7 Diphosphate + Undecaprenyl diphosphate in the cytosol. IPDPUDCT, encoded by k141_55_46.
- 2-C-methyl-D-erythritol 2,4-cyclodiphosphate + H+ => 1-hydroxy-2-methyl-2-(E)-butenyl 4-diphosphate + H2O in the cytosol. 2C-methyl-D-erythritol 2,4 cyclodiphosphate dehydratase, encoded by k141_44_126.